Fatty acid biosynthesis in Homo sapiens
Subsystem of ecModel (SysBioChalmers/EnzymeConstrained_humanModels), a genome-scale metabolic model of Homo sapiens. It holds 108 reactions and 17 genes.

- H2O + palmitoyl-CoA → pmet_HMR_0709 in the peroxisome. (arm), encoded by ACOT7 or ACOT2 or PPT1 or ACOT1 or PPT2 or EGFL8.
- pmet_HMR_0709 [peroxisome] + 0.0075075 prot_O00154 [extracellular] → CoA [peroxisome] + H+ [peroxisome] + palmitate [peroxisome]. (No1), encoded by ACOT7.
- 0.0075075 prot_P49753 [extracellular] + pmet_HMR_0709 [peroxisome] → CoA [peroxisome] + H+ [peroxisome] + palmitate [peroxisome]. (No2), encoded by ACOT2.
- pmet_HMR_0709 [peroxisome] + 2.442e-05 prot_P50897 [extracellular] → CoA [peroxisome] + H+ [peroxisome] + palmitate [peroxisome]. (No3), encoded by PPT1.
- pmet_HMR_0709 [peroxisome] + 0.0075075 prot_Q86TX2 [extracellular] → CoA [peroxisome] + H+ [peroxisome] + palmitate [peroxisome]. (No4), encoded by ACOT1.
- pmet_HMR_0709 [peroxisome] + 1.6734e-05 prot_Q9UMR5 [extracellular] → CoA [peroxisome] + H+ [peroxisome] + palmitate [peroxisome]. (No5), encoded by PPT2.
- dodecanoyl-[ACP] [cytosol] + H2O [cytosol] + 6.6138e-11 prot_P49327 [extracellular] → [ACP] [cytosol] + H+ [cytosol] + lauric acid [cytosol]. (No1), encoded by FASN.
- [ACP] [cytosol] + acetyl-CoA [cytosol] + 0.00010288 prot_P49327 [extracellular] → acetyl-[ACP] [cytosol] + CoA [cytosol]. (No1), encoded by FASN.
- acetyl-[ACP] [cytosol] + H+ [cytosol] + malonyl-[ACP] [cytosol] + 6.6138e-11 prot_P49327 [extracellular] → [ACP] [cytosol] + acetoacetyl-[ACP] [cytosol] + CO2 [cytosol]. Acyl-[Acyl-Carrier-Protein]:Malonyl-[Acyl-Carrier-Protein] C-Acyltransferase (Decarboxylating) Fatty Acid Biosynthesis (No1), encoded by FASN.
- [ACP] + malonyl-CoA → pmet_HMR_2151 in the cytosol. (arm), encoded by MCAT or FASN.
- pmet_HMR_2151 [cytosol] + 2.7778e-06 prot_Q8IVS2 [extracellular] → CoA [cytosol] + malonyl-[ACP] [cytosol]. (No1), encoded by MCAT.
- dodecanoyl-[ACP] [cytosol] + H+ [cytosol] + malonyl-[ACP] [cytosol] + 6.6138e-11 prot_P49327 [extracellular] → [ACP] [cytosol] + 3-oxotetradecanoyl-[ACP] [cytosol] + CO2 [cytosol]. Dodecanoyl-[Acyl-Carrier-Protein]:Malonyl-[Acyl-Carrier-Protein] C-Acyltransferase (Decarboxylating) Fatty Acid Biosynthesis (No1), encoded by FASN.
- butyryl-[ACP] [cytosol] + H+ [cytosol] + malonyl-[ACP] [cytosol] + 6.6138e-11 prot_P49327 [extracellular] → [ACP] [cytosol] + 3-oxohexanoyl-[ACP] [cytosol] + CO2 [cytosol]. Butyryl-[Acyl-Carrier Protein]:Malonyl-[Acyl-Carrier-Protein] C-Acyltransferase (Decarboxylating) Fatty Acid Biosynthesis (No1), encoded by FASN.
- H+ [cytosol] + hexanoyl-[ACP] [cytosol] + malonyl-[ACP] [cytosol] + 6.6138e-11 prot_P49327 [extracellular] → [ACP] [cytosol] + 3-oxooctanoyl-[ACP] [cytosol] + CO2 [cytosol]. Hexanoyl-[Acyl-Carrier Protein]:Malonyl-[Acyl-Carrier-Protein] C-Acyltransferase (Decarboxylating) Fatty Acid Biosynthesis (No1), encoded by FASN.
- H+ [cytosol] + malonyl-[ACP] [cytosol] + octanoyl-[ACP] [cytosol] + 6.6138e-11 prot_P49327 [extracellular] → [ACP] [cytosol] + 3-oxodecanoyl-[ACP] [cytosol] + CO2 [cytosol]. Octanoyl-[Acyl-Carrier Protein]:Malonyl-[Acyl-Carrier-Protein] C-Acyltransferase (Decarboxylating) Fatty Acid Biosynthesis (No1), encoded by FASN.
- decanoyl-[ACP] [cytosol] + H+ [cytosol] + malonyl-[ACP] [cytosol] + 6.6138e-11 prot_P49327 [extracellular] → [ACP] [cytosol] + 3-oxododecanoyl-[ACP] [cytosol] + CO2 [cytosol]. Decanoyl-[Acyl-Carrier Protein]:Malonyl-[Acyl-Carrier-Protein] C-Acyltransferase (Decarboxylating) Fatty Acid Biosynthesis (No1), encoded by FASN.
- H+ [cytosol] + malonyl-[ACP] [cytosol] + tetradecanoyl-[ACP] [cytosol] + 6.6138e-11 prot_P49327 [extracellular] → [ACP] [cytosol] + 3-oxohexadecanoyl-[ACP] [cytosol] + CO2 [cytosol]. Tetradecanoyl-[Acyl-Carrier Protein]:Malonyl-[Acyl-Carrier-Protein] C-Acyltransferase (Decarboxylating) Fatty Acid Biosynthesis (No1), encoded by FASN.
- H+ [cytosol] + hexadecanoyl-[ACP] [cytosol] + malonyl-[ACP] [cytosol] + 5.0413e-07 prot_Q9NWU1 [extracellular] → [ACP] [cytosol] + CO2 [cytosol] + 3-Oxostearoyl-ACP [cytosol]. 3-Oxoacyl-Acp Synthase, Mitochondrial Polyunsaturated Fatty Acid Biosynthesis (No1), encoded by OXSM.
- H+ [cytosol] + NADPH [cytosol] + 3-Oxostearoyl-ACP [cytosol] + 8.0585e-07 prot_P49327 [extracellular] → NADP+ [cytosol] + 3-Hydroxystearoyl-ACP [cytosol]. Fatty Acid Synthase Polyunsaturated Fatty Acid Biosynthesis (No1), encoded by FASN.
- 3-Hydroxystearoyl-ACP [cytosol] + 6.6138e-11 prot_P49327 [extracellular] → H2O [cytosol] + (2E)-Octadecenoyl-ACP [cytosol]. Fatty Acid Synthase Polyunsaturated Fatty Acid Biosynthesis (No1), encoded by FASN.
- H+ [cytosol] + NADPH [cytosol] + (2E)-Octadecenoyl-ACP [cytosol] + 8.0585e-07 prot_P49327 [extracellular] → NADP+ [cytosol] + Stearoyl-ACP [cytosol]. Fatty Acid Synthase Polyunsaturated Fatty Acid Biosynthesis (No1), encoded by FASN.
- 0.00010288 prot_P49327 [extracellular] + pmet_HMR_2151 [cytosol] → CoA [cytosol] + malonyl-[ACP] [cytosol]. (No2), encoded by FASN.
- H2O [cytosol] + tetradecanoyl-[ACP] [cytosol] + 6.6138e-11 prot_P49327 [extracellular] → [ACP] [cytosol] + H+ [cytosol] + myristic acid [cytosol]. (No1), encoded by FASN.
- H2O [cytosol] + hexadecanoyl-[ACP] [cytosol] + 6.6138e-11 prot_P49327 [extracellular] → [ACP] [cytosol] + H+ [cytosol] + palmitate [cytosol]. (No1), encoded by FASN.
- H2O [cytosol] + tridecanoyl-[ACP] [cytosol] + 6.6138e-11 prot_P49327 [extracellular] → [ACP] [cytosol] + tridecylic acid [cytosol]. (No1), encoded by FASN.
- H2O [cytosol] + pentadecanoyl-[ACP] [cytosol] + 6.6138e-11 prot_P49327 [extracellular] → [ACP] [cytosol] + pentadecylic acid [cytosol]. (No1), encoded by FASN.
- H2O [cytosol] + heptadecanoyl-[ACP] [cytosol] + 6.6138e-11 prot_P49327 [extracellular] → [ACP] [cytosol] + margaric acid [cytosol]. (No1), encoded by FASN.
- H+ [cytosol] + NADH [cytosol] + O2 [cytosol] + palmitoyl-CoA [cytosol] + 0.00079365 prot_O00767 [extracellular] → 2 H2O [cytosol] + NAD+ [cytosol] + palmitoleoyl-CoA [cytosol]. Palmitoyl Coenzyme A Desaturase (N-C16:0CoA -> N-C16:1CoA) (No1), encoded by SCD.
- H+ + malonyl-CoA + palmitoleoyl-CoA → pmet_RE3241C in the cytosol. RE3241C (arm), encoded by ELOVL5 or ELOVL6 or ELOVL2.
- 0.00010288 prot_Q9NYP7 [extracellular] + pmet_RE3241C [cytosol] → CO2 [cytosol] + CoA [cytosol] + 3-Oxo-Cis-9-Octadecenoyl Coenzyme A [cytosol]. RE3241C (No1), encoded by ELOVL5.
- 0.00010288 prot_Q9H5J4 [extracellular] + pmet_RE3241C [cytosol] → CO2 [cytosol] + CoA [cytosol] + 3-Oxo-Cis-9-Octadecenoyl Coenzyme A [cytosol]. RE3241C (No2), encoded by ELOVL6.
- 0.00010288 prot_Q9NXB9 [extracellular] + pmet_RE3241C [cytosol] → CO2 [cytosol] + CoA [cytosol] + 3-Oxo-Cis-9-Octadecenoyl Coenzyme A [cytosol]. RE3241C (No3), encoded by ELOVL2.
- H+ [cytosol] + linolenoyl-CoA [cytosol] + NADH [cytosol] + O2 [cytosol] + 0.0073409 prot_O95864 [extracellular] → (6Z,9Z,12Z,15Z)-octadecatetraenoyl-CoA [cytosol] + 2 H2O [cytosol] + NAD+ [cytosol]. Fatty Acyl Coenzyme A Desaturase (N-C18:2CoA -> N-C18:3CoA) (No1), encoded by FADS2.
- (6Z,9Z,12Z,15Z)-octadecatetraenoyl-CoA + 5 H+ + malonyl-CoA + 4 NADPH + O2 → pmet_FAEL184 in the cytosol. Fatty-Acyl Coenzyme A Elongation (N-C20:4CoA) (arm), encoded by ELOVL5 or ELOVL6 or ELOVL2.
- 0.00010288 prot_Q9NYP7 [extracellular] + pmet_FAEL184 [cytosol] → (8Z,11Z,14Z,17Z)-eicosatetraenoyl-CoA [cytosol] + CO2 [cytosol] + CoA [cytosol] + 3 H2O [cytosol] + 4 NADP+ [cytosol]. Fatty-Acyl Coenzyme A Elongation (N-C20:4CoA) (No1), encoded by ELOVL5.
- (8Z,11Z,14Z,17Z)-eicosatetraenoyl-CoA [cytosol] + H+ [cytosol] + NADH [cytosol] + O2 [cytosol] + 0.00079365 prot_O60427 [extracellular] → (5Z,8Z,11Z,14Z,17Z)-eicosapentaenoyl-CoA [cytosol] + 2 H2O [cytosol] + NAD+ [cytosol]. Fatty Acyl Coenzyme A Desaturase (N-C20:4CoA -> N-C20:5CoA) (No1), encoded by FADS1.
- (5Z,8Z,11Z,14Z,17Z)-eicosapentaenoyl-CoA + 5 H+ + malonyl-CoA + 4 NADPH + O2 → pmet_FAEL205 in the cytosol. Fatty-Acyl Coenzyme A Elongation (N-C20:5CoA) (arm), encoded by ELOVL5 or ELOVL6 or ELOVL2.
- 0.00010288 prot_Q9NYP7 [extracellular] + pmet_FAEL205 [cytosol] → (7Z,10Z,13Z,16Z,19Z)-docosapentaenoyl-CoA [cytosol] + CO2 [cytosol] + CoA [cytosol] + 3 H2O [cytosol] + 4 NADP+ [cytosol]. Fatty-Acyl Coenzyme A Elongation (N-C20:5CoA) (No1), encoded by ELOVL5.
- 0.00010288 prot_Q9H5J4 [extracellular] + pmet_FAEL205 [cytosol] → (7Z,10Z,13Z,16Z,19Z)-docosapentaenoyl-CoA [cytosol] + CO2 [cytosol] + CoA [cytosol] + 3 H2O [cytosol] + 4 NADP+ [cytosol]. Fatty-Acyl Coenzyme A Elongation (N-C20:5CoA) (No2), encoded by ELOVL6.
- 0.00010288 prot_Q9NXB9 [extracellular] + pmet_FAEL205 [cytosol] → (7Z,10Z,13Z,16Z,19Z)-docosapentaenoyl-CoA [cytosol] + CO2 [cytosol] + CoA [cytosol] + 3 H2O [cytosol] + 4 NADP+ [cytosol]. Fatty-Acyl Coenzyme A Elongation (N-C20:5CoA) (No3), encoded by ELOVL2.
- 0.00010288 prot_Q9H5J4 [extracellular] + pmet_FAEL184 [cytosol] → (8Z,11Z,14Z,17Z)-eicosatetraenoyl-CoA [cytosol] + CO2 [cytosol] + CoA [cytosol] + 3 H2O [cytosol] + 4 NADP+ [cytosol]. Fatty-Acyl Coenzyme A Elongation (N-C20:4CoA) (No2), encoded by ELOVL6.
- 0.00010288 prot_Q9NXB9 [extracellular] + pmet_FAEL184 [cytosol] → (8Z,11Z,14Z,17Z)-eicosatetraenoyl-CoA [cytosol] + CO2 [cytosol] + CoA [cytosol] + 3 H2O [cytosol] + 4 NADP+ [cytosol]. Fatty-Acyl Coenzyme A Elongation (N-C20:4CoA) (No3), encoded by ELOVL2.
- H+ [cytosol] + NADH [cytosol] + O2 [cytosol] + stearoyl-CoA [cytosol] + 0.00079365 prot_O00767 [extracellular] → 2 H2O [cytosol] + NAD+ [cytosol] + oleoyl-CoA [cytosol]. Stearoyl Coenzyme A Desaturase (N-C18:0CoA -> N-C18:1CoA) (No1), encoded by SCD.
- H+ [cytosol] + NADH [cytosol] + O2 [cytosol] + oleoyl-CoA [cytosol] + 0.0073409 prot_O95864 [extracellular] → (6Z,9Z)-octadecadienoyl-CoA [cytosol] + 2 H2O [cytosol] + NAD+ [cytosol]. Fatty Acyl Coenzyme A Desaturase (N-C18:1CoA -> N-C18:2CoA) (No1), encoded by FADS2.
- H+ [cytosol] + NADH [cytosol] + O2 [cytosol] + stearoyl-CoA [cytosol] + 0.00079365 prot_O00767 [extracellular] → 2 H2O [cytosol] + NAD+ [cytosol] + 11-Octadecenoyl Coenzyme A [cytosol]. Stearoyl Coenzyme A Desaturase (N-C18:0CoA -> N-C18:1CoA) (No1), encoded by SCD.
- H+ [cytosol] + NADH [cytosol] + O2 [cytosol] + 11-Octadecenoyl Coenzyme A [cytosol] + 0.0073409 prot_O95864 [extracellular] → (6Z,9Z)-octadecadienoyl-CoA [cytosol] + 2 H2O [cytosol] + NAD+ [cytosol]. Fatty Acyl Coenzyme A Desaturase (N-C18:1CoA -> N-C18:2CoA) (No1), encoded by FADS2.
- H+ [cytosol] + NADH [cytosol] + O2 [cytosol] + stearoyl-CoA [cytosol] + 0.00079365 prot_O00767 [extracellular] → (2E)-octadecenoyl-CoA [cytosol] + 2 H2O [cytosol] + NAD+ [cytosol]. Stearoyl Coenzyme A Desaturase (N-C18:0CoA -> N-C18:1CoA) (No1), encoded by SCD.
- (2E)-octadecenoyl-CoA [cytosol] + H+ [cytosol] + NADH [cytosol] + O2 [cytosol] + 0.0073409 prot_O95864 [extracellular] → (6Z,9Z)-octadecadienoyl-CoA [cytosol] + 2 H2O [cytosol] + NAD+ [cytosol]. Fatty Acyl Coenzyme A Desaturase (N-C18:1CoA -> N-C18:2CoA) (No1), encoded by FADS2.
- H+ + linoleoyl-CoA + NADH + O2 → pmet_DESAT18_9 in the cytosol. Fatty Acyl Coenzyme A Desaturase (N-C18:2CoA -> N-C18:3CoA) (arm), encoded by FADS2 or FADS1.
- 0.0073409 prot_O95864 [extracellular] + pmet_DESAT18_9 [cytosol] → gamma-linolenoyl-CoA [cytosol] + 2 H2O [cytosol] + NAD+ [cytosol]. Fatty Acyl Coenzyme A Desaturase (N-C18:2CoA -> N-C18:3CoA) (No1), encoded by FADS2.
- gamma-linolenoyl-CoA + 5 H+ + malonyl-CoA + 4 NADPH + O2 → pmet_FAEL183 in the cytosol. Fatty-Acyl Coenzyme A Elongation (N-C18:3CoA) (arm), encoded by ELOVL5 or ELOVL6 or ELOVL2.
- 0.00010288 prot_Q9NYP7 [extracellular] + pmet_FAEL183 [cytosol] → CO2 [cytosol] + CoA [cytosol] + dihomo-gamma-linolenoyl-CoA [cytosol] + 3 H2O [cytosol] + 4 NADP+ [cytosol]. Fatty-Acyl Coenzyme A Elongation (N-C18:3CoA) (No1), encoded by ELOVL5.
- dihomo-gamma-linolenoyl-CoA [cytosol] + H+ [cytosol] + NADH [cytosol] + O2 [cytosol] + 0.00079365 prot_O60427 [extracellular] → arachidonyl-CoA [cytosol] + 2 H2O [cytosol] + NAD+ [cytosol]. Fatty Acyl Coenzyme A Desaturase (N-C20:3CoA -> N-C20:4CoA) (No1), encoded by FADS1.
- arachidonyl-CoA + 5 H+ + malonyl-CoA + 4 NADPH + O2 → pmet_FAEL204 in the cytosol. Fatty-Acyl Coenzyme A Elongation (N-C20:4CoA) (arm), encoded by ELOVL5 or ELOVL6 or ELOVL2.
- 0.00010288 prot_Q9NYP7 [extracellular] + pmet_FAEL204 [cytosol] → (7Z,10Z,13Z,16Z)-docosatetraenoyl-CoA [cytosol] + CO2 [cytosol] + CoA [cytosol] + 3 H2O [cytosol] + 4 NADP+ [cytosol]. Fatty-Acyl Coenzyme A Elongation (N-C20:4CoA) (No1), encoded by ELOVL5.
- 0.00010288 prot_Q9H5J4 [extracellular] + pmet_FAEL204 [cytosol] → (7Z,10Z,13Z,16Z)-docosatetraenoyl-CoA [cytosol] + CO2 [cytosol] + CoA [cytosol] + 3 H2O [cytosol] + 4 NADP+ [cytosol]. Fatty-Acyl Coenzyme A Elongation (N-C20:4CoA) (No2), encoded by ELOVL6.
- 0.00010288 prot_Q9NXB9 [extracellular] + pmet_FAEL204 [cytosol] → (7Z,10Z,13Z,16Z)-docosatetraenoyl-CoA [cytosol] + CO2 [cytosol] + CoA [cytosol] + 3 H2O [cytosol] + 4 NADP+ [cytosol]. Fatty-Acyl Coenzyme A Elongation (N-C20:4CoA) (No3), encoded by ELOVL2.
- 0.00010288 prot_Q9H5J4 [extracellular] + pmet_FAEL183 [cytosol] → CO2 [cytosol] + CoA [cytosol] + dihomo-gamma-linolenoyl-CoA [cytosol] + 3 H2O [cytosol] + 4 NADP+ [cytosol]. Fatty-Acyl Coenzyme A Elongation (N-C18:3CoA) (No2), encoded by ELOVL6.
- 0.00010288 prot_Q9NXB9 [extracellular] + pmet_FAEL183 [cytosol] → CO2 [cytosol] + CoA [cytosol] + dihomo-gamma-linolenoyl-CoA [cytosol] + 3 H2O [cytosol] + 4 NADP+ [cytosol]. Fatty-Acyl Coenzyme A Elongation (N-C18:3CoA) (No3), encoded by ELOVL2.
- 0.00079365 prot_O60427 [extracellular] + pmet_DESAT18_9 [cytosol] → gamma-linolenoyl-CoA [cytosol] + 2 H2O [cytosol] + NAD+ [cytosol]. Fatty Acyl Coenzyme A Desaturase (N-C18:2CoA -> N-C18:3CoA) (No2), encoded by FADS1.
- acetyl-CoA [cytosol] + 9 H+ [cytosol] + 3 malonyl-CoA [cytosol] + 6 NADPH [cytosol] + 0.00010288 prot_P49327 [extracellular] → 3 CO2 [cytosol] + 3 CoA [cytosol] + 3 H2O [cytosol] + 6 NADP+ [cytosol] + octanoyl-CoA [cytosol]. Fatty Acyl Coenzyme A Synthase (N-C8:0CoA), Lumped Reaction (No1), encoded by FASN.
- HMA [cytosol] + NADP+ [cytosol] + 6.6138e-11 prot_P49327 [extracellular] → 3-oxotetradecanoyl-[ACP] [cytosol] + NADPH [cytosol]. (3R)-3-Hydroxytetradecanoyl-[Acyl-Carrier-Protein]:NADP+ Oxidoreductase Fatty Acid Biosynthesis (No1), encoded by FASN.
- H+ + malonyl-CoA + eicosanoyl-CoA + 0.00010684 prot_Q9Y4K0 → CO2 + CoA + 3-oxodocosanoyl-CoA in the extracellular. RE0569E (No1), encoded by LOXL2.
- H+ + malonyl-CoA + palmitoleoyl-CoA → pmet_RE3241R in the endoplasmic reticulum. RE3241R (arm), encoded by ELOVL5 or ELOVL1 or ELOVL6 or ELOVL2.
- 0.00010288 prot_Q9NYP7 [extracellular] + pmet_RE3241R [endoplasmic reticulum] → CO2 [endoplasmic reticulum] + CoA [endoplasmic reticulum] + 3-Oxo-Cis-9-Octadecenoyl Coenzyme A [endoplasmic reticulum]. RE3241R (No1), encoded by ELOVL5.
- H+ [endoplasmic reticulum] + NADPH [endoplasmic reticulum] + 3-Oxo-Cis-9-Octadecenoyl Coenzyme A [endoplasmic reticulum] + 3.8052e-06 prot_Q9BW60 [extracellular] → NADP+ [endoplasmic reticulum] + 3(S)-Hydroxy-Cis-9-Octadecenoyl Coenzyme A [endoplasmic reticulum]. RE3242R (No1), encoded by ELOVL1.
- 3(S)-Hydroxy-Cis-9-Octadecenoyl Coenzyme A [endoplasmic reticulum] + 1.4172e-07 prot_Q9BW60 [extracellular] → H2O [endoplasmic reticulum] + Trans,Cis-2,9-Octadecadienoyl Coenzyme A [endoplasmic reticulum]. RE3243R (No1), encoded by ELOVL1.
- H+ [endoplasmic reticulum] + NADPH [endoplasmic reticulum] + Trans,Cis-2,9-Octadecadienoyl Coenzyme A [endoplasmic reticulum] + 3.8052e-06 prot_Q9BW60 [extracellular] → NADP+ [endoplasmic reticulum] + oleoyl-CoA [endoplasmic reticulum]. RE3244R (No1), encoded by ELOVL1.
- H+ + malonyl-CoA + oleoyl-CoA → pmet_RE3224R in the endoplasmic reticulum. RE3224R (arm), encoded by ELOVL5 or ELOVL1 or ELOVL6 or ELOVL2.
- 0.00010288 prot_Q9NYP7 [extracellular] + pmet_RE3224R [endoplasmic reticulum] → CO2 [endoplasmic reticulum] + CoA [endoplasmic reticulum] + 3-oxo-11-cis-eicosenoyl-CoA [endoplasmic reticulum]. RE3224R (No1), encoded by ELOVL5.
- H+ [endoplasmic reticulum] + NADPH [endoplasmic reticulum] + 3-oxo-11-cis-eicosenoyl-CoA [endoplasmic reticulum] + 3.8052e-06 prot_Q9BW60 [extracellular] → NADP+ [endoplasmic reticulum] + 3(S)-hydroxy-11-cis-eicosenoyl-CoA [endoplasmic reticulum]. RE3227R (No1), encoded by ELOVL1.
- 3(S)-hydroxy-11-cis-eicosenoyl-CoA [endoplasmic reticulum] + 1.4172e-07 prot_Q9BW60 [extracellular] → H2O [endoplasmic reticulum] + trans,cis-2,11-eicosadienoyl-CoA [endoplasmic reticulum]. RE3228R (No1), encoded by ELOVL1.
- H+ [endoplasmic reticulum] + NADPH [endoplasmic reticulum] + trans,cis-2,11-eicosadienoyl-CoA [endoplasmic reticulum] + 3.8052e-06 prot_Q9BW60 [extracellular] → (11Z)-eicosenoyl-CoA [endoplasmic reticulum] + NADP+ [endoplasmic reticulum]. RE3229R (No1), encoded by ELOVL1.
- (11Z)-eicosenoyl-CoA + H+ + malonyl-CoA → pmet_RE3225R in the endoplasmic reticulum. RE3225R (arm), encoded by ELOVL5 or ELOVL1 or ELOVL6 or ELOVL2.
- 0.00010288 prot_Q9NYP7 [extracellular] + pmet_RE3225R [endoplasmic reticulum] → CO2 [endoplasmic reticulum] + CoA [endoplasmic reticulum] + 3-oxo-13cis-docosenoyl-CoA [endoplasmic reticulum]. RE3225R (No1), encoded by ELOVL5.
- H+ [endoplasmic reticulum] + NADPH [endoplasmic reticulum] + 3-oxo-13cis-docosenoyl-CoA [endoplasmic reticulum] + 3.8052e-06 prot_Q9BW60 [extracellular] → NADP+ [endoplasmic reticulum] + 3(S)-hydroxy-13-cis-docosenoyl-CoA [endoplasmic reticulum]. RE3230R (No1), encoded by ELOVL1.
- 3(S)-hydroxy-13-cis-docosenoyl-CoA [endoplasmic reticulum] + 1.4172e-07 prot_Q9BW60 [extracellular] → H2O [endoplasmic reticulum] + trans,cis-2,13-docosadienoyl-CoA [endoplasmic reticulum]. RE3231R (No1), encoded by ELOVL1.
- H+ [endoplasmic reticulum] + NADPH [endoplasmic reticulum] + trans,cis-2,13-docosadienoyl-CoA [endoplasmic reticulum] + 3.8052e-06 prot_Q9BW60 [extracellular] → (13Z)-docosenoyl-CoA [endoplasmic reticulum] + NADP+ [endoplasmic reticulum]. RE3232R (No1), encoded by ELOVL1.
- (13Z)-docosenoyl-CoA + H+ + malonyl-CoA → pmet_RE3226R in the endoplasmic reticulum. RE3226R (arm), encoded by ELOVL5 or ELOVL1 or ELOVL6 or ELOVL2.
- 0.00010288 prot_Q9NYP7 [extracellular] + pmet_RE3226R [endoplasmic reticulum] → CO2 [endoplasmic reticulum] + CoA [endoplasmic reticulum] + 3-oxo-cis-15-tetracosaenoyl-CoA [endoplasmic reticulum]. RE3226R (No1), encoded by ELOVL5.
- H+ [endoplasmic reticulum] + NADPH [endoplasmic reticulum] + 3-oxo-cis-15-tetracosaenoyl-CoA [endoplasmic reticulum] + 3.8052e-06 prot_Q9BW60 [extracellular] → NADP+ [endoplasmic reticulum] + 3(S)-hydroxy-cis-15-tetracosaenoyl-CoA [endoplasmic reticulum]. RE3234R (No1), encoded by ELOVL1.
- 3(S)-hydroxy-cis-15-tetracosaenoyl-CoA [endoplasmic reticulum] + 1.4172e-07 prot_Q9BW60 [extracellular] → H2O [endoplasmic reticulum] + trans,cis-2,15-tetracosadienoyl-CoA [endoplasmic reticulum]. RE3235R (No1), encoded by ELOVL1.
- H+ [endoplasmic reticulum] + NADPH [endoplasmic reticulum] + trans,cis-2,15-tetracosadienoyl-CoA [endoplasmic reticulum] + 3.8052e-06 prot_Q9BW60 [extracellular] → (15Z)-tetracosenoyl-CoA [endoplasmic reticulum] + NADP+ [endoplasmic reticulum]. RE3236R (No1), encoded by ELOVL1.
- (15Z)-tetracosenoyl-CoA [endoplasmic reticulum] + NADP+ [endoplasmic reticulum] + 1.4172e-07 prot_Q9BW60 [extracellular] → H+ [endoplasmic reticulum] + NADPH [endoplasmic reticulum] + trans,cis-2,15-tetracosadienoyl-CoA [endoplasmic reticulum]. RE3236R (reversible) (No1), encoded by ELOVL1.
- H2O [endoplasmic reticulum] + trans,cis-2,15-tetracosadienoyl-CoA [endoplasmic reticulum] + 1.4172e-07 prot_Q9BW60 [extracellular] → 3(S)-hydroxy-cis-15-tetracosaenoyl-CoA [endoplasmic reticulum]. RE3235R (reversible) (No1), encoded by ELOVL1.
- NADP+ [endoplasmic reticulum] + 3(S)-hydroxy-cis-15-tetracosaenoyl-CoA [endoplasmic reticulum] + 1.4172e-07 prot_Q9BW60 [extracellular] → H+ [endoplasmic reticulum] + NADPH [endoplasmic reticulum] + 3-oxo-cis-15-tetracosaenoyl-CoA [endoplasmic reticulum]. RE3234R (reversible) (No1), encoded by ELOVL1.
- 0.00010288 prot_Q9BW60 [extracellular] + pmet_RE3226R [endoplasmic reticulum] → CO2 [endoplasmic reticulum] + CoA [endoplasmic reticulum] + 3-oxo-cis-15-tetracosaenoyl-CoA [endoplasmic reticulum]. RE3226R (No2), encoded by ELOVL1.
- 0.00010288 prot_Q9H5J4 [extracellular] + pmet_RE3226R [endoplasmic reticulum] → CO2 [endoplasmic reticulum] + CoA [endoplasmic reticulum] + 3-oxo-cis-15-tetracosaenoyl-CoA [endoplasmic reticulum]. RE3226R (No3), encoded by ELOVL6.
- 0.00010288 prot_Q9NXB9 [extracellular] + pmet_RE3226R [endoplasmic reticulum] → CO2 [endoplasmic reticulum] + CoA [endoplasmic reticulum] + 3-oxo-cis-15-tetracosaenoyl-CoA [endoplasmic reticulum]. RE3226R (No4), encoded by ELOVL2.
- (13Z)-docosenoyl-CoA [endoplasmic reticulum] + NADP+ [endoplasmic reticulum] + 1.4172e-07 prot_Q9BW60 [extracellular] → H+ [endoplasmic reticulum] + NADPH [endoplasmic reticulum] + trans,cis-2,13-docosadienoyl-CoA [endoplasmic reticulum]. RE3232R (reversible) (No1), encoded by ELOVL1.
- H2O [endoplasmic reticulum] + trans,cis-2,13-docosadienoyl-CoA [endoplasmic reticulum] + 1.4172e-07 prot_Q9BW60 [extracellular] → 3(S)-hydroxy-13-cis-docosenoyl-CoA [endoplasmic reticulum]. RE3231R (reversible) (No1), encoded by ELOVL1.
- NADP+ [endoplasmic reticulum] + 3(S)-hydroxy-13-cis-docosenoyl-CoA [endoplasmic reticulum] + 1.4172e-07 prot_Q9BW60 [extracellular] → H+ [endoplasmic reticulum] + NADPH [endoplasmic reticulum] + 3-oxo-13cis-docosenoyl-CoA [endoplasmic reticulum]. RE3230R (reversible) (No1), encoded by ELOVL1.
- 0.00010288 prot_Q9BW60 [extracellular] + pmet_RE3225R [endoplasmic reticulum] → CO2 [endoplasmic reticulum] + CoA [endoplasmic reticulum] + 3-oxo-13cis-docosenoyl-CoA [endoplasmic reticulum]. RE3225R (No2), encoded by ELOVL1.
- 0.00010288 prot_Q9H5J4 [extracellular] + pmet_RE3225R [endoplasmic reticulum] → CO2 [endoplasmic reticulum] + CoA [endoplasmic reticulum] + 3-oxo-13cis-docosenoyl-CoA [endoplasmic reticulum]. RE3225R (No3), encoded by ELOVL6.
- 0.00010288 prot_Q9NXB9 [extracellular] + pmet_RE3225R [endoplasmic reticulum] → CO2 [endoplasmic reticulum] + CoA [endoplasmic reticulum] + 3-oxo-13cis-docosenoyl-CoA [endoplasmic reticulum]. RE3225R (No4), encoded by ELOVL2.
- (11Z)-eicosenoyl-CoA [endoplasmic reticulum] + NADP+ [endoplasmic reticulum] + 1.4172e-07 prot_Q9BW60 [extracellular] → H+ [endoplasmic reticulum] + NADPH [endoplasmic reticulum] + trans,cis-2,11-eicosadienoyl-CoA [endoplasmic reticulum]. RE3229R (reversible) (No1), encoded by ELOVL1.
- H2O [endoplasmic reticulum] + trans,cis-2,11-eicosadienoyl-CoA [endoplasmic reticulum] + 1.4172e-07 prot_Q9BW60 [extracellular] → 3(S)-hydroxy-11-cis-eicosenoyl-CoA [endoplasmic reticulum]. RE3228R (reversible) (No1), encoded by ELOVL1.
- NADP+ [endoplasmic reticulum] + 3(S)-hydroxy-11-cis-eicosenoyl-CoA [endoplasmic reticulum] + 1.4172e-07 prot_Q9BW60 [extracellular] → H+ [endoplasmic reticulum] + NADPH [endoplasmic reticulum] + 3-oxo-11-cis-eicosenoyl-CoA [endoplasmic reticulum]. RE3227R (reversible) (No1), encoded by ELOVL1.
- 0.00010288 prot_Q9BW60 [extracellular] + pmet_RE3224R [endoplasmic reticulum] → CO2 [endoplasmic reticulum] + CoA [endoplasmic reticulum] + 3-oxo-11-cis-eicosenoyl-CoA [endoplasmic reticulum]. RE3224R (No2), encoded by ELOVL1.
- 0.00010288 prot_Q9H5J4 [extracellular] + pmet_RE3224R [endoplasmic reticulum] → CO2 [endoplasmic reticulum] + CoA [endoplasmic reticulum] + 3-oxo-11-cis-eicosenoyl-CoA [endoplasmic reticulum]. RE3224R (No3), encoded by ELOVL6.
- 0.00010288 prot_Q9NXB9 [extracellular] + pmet_RE3224R [endoplasmic reticulum] → CO2 [endoplasmic reticulum] + CoA [endoplasmic reticulum] + 3-oxo-11-cis-eicosenoyl-CoA [endoplasmic reticulum]. RE3224R (No4), encoded by ELOVL2.
- NADP+ [endoplasmic reticulum] + oleoyl-CoA [endoplasmic reticulum] + 0.0037037 prot_Q9BW60 [extracellular] → H+ [endoplasmic reticulum] + NADPH [endoplasmic reticulum] + Trans,Cis-2,9-Octadecadienoyl Coenzyme A [endoplasmic reticulum]. RE3244R (reversible) (No1), encoded by ELOVL1.
- H2O [endoplasmic reticulum] + Trans,Cis-2,9-Octadecadienoyl Coenzyme A [endoplasmic reticulum] + 1.4172e-07 prot_Q9BW60 [extracellular] → 3(S)-Hydroxy-Cis-9-Octadecenoyl Coenzyme A [endoplasmic reticulum]. RE3243R (reversible) (No1), encoded by ELOVL1.
- NADP+ [endoplasmic reticulum] + 3(S)-Hydroxy-Cis-9-Octadecenoyl Coenzyme A [endoplasmic reticulum] + 1.4172e-07 prot_Q9BW60 [extracellular] → H+ [endoplasmic reticulum] + NADPH [endoplasmic reticulum] + 3-Oxo-Cis-9-Octadecenoyl Coenzyme A [endoplasmic reticulum]. RE3242R (reversible) (No1), encoded by ELOVL1.
- 0.00010288 prot_Q9BW60 [extracellular] + pmet_RE3241R [endoplasmic reticulum] → CO2 [endoplasmic reticulum] + CoA [endoplasmic reticulum] + 3-Oxo-Cis-9-Octadecenoyl Coenzyme A [endoplasmic reticulum]. RE3241R (No2), encoded by ELOVL1.
- 0.00010288 prot_Q9H5J4 [extracellular] + pmet_RE3241R [endoplasmic reticulum] → CO2 [endoplasmic reticulum] + CoA [endoplasmic reticulum] + 3-Oxo-Cis-9-Octadecenoyl Coenzyme A [endoplasmic reticulum]. RE3241R (No3), encoded by ELOVL6.
- 0.00010288 prot_Q9NXB9 [extracellular] + pmet_RE3241R [endoplasmic reticulum] → CO2 [endoplasmic reticulum] + CoA [endoplasmic reticulum] + 3-Oxo-Cis-9-Octadecenoyl Coenzyme A [endoplasmic reticulum]. RE3241R (No4), encoded by ELOVL2.
- H+ [cytosol] + myristoyl-CoA [cytosol] + NADH [cytosol] + O2 [cytosol] + 0.0073409 prot_O95864 [extracellular] → 2 H2O [cytosol] + NAD+ [cytosol] + Tetradecenoyl Coenzyme A (N-C14:1) [cytosol]. Desaturation of Myristic Acid to 9-Tetradecenoic Acid (No1), encoded by FADS2.

Genes: ACOT7, ACOT2, PPT1, ACOT1, PPT2, EGFL8, FASN, MCAT, SCD, FADS2, FADS1, ELOVL5, ELOVL6, ELOVL2, OXSM, LOXL2, ELOVL1